One subsystem of Generated from BioCyc Pathway/Genome Database (SystemsBioinformatics/pub-data), a genome-scale metabolic model of Pseudomonas putida KT2440: 8 reactions and 7 genes.
The model file names no subsystems; reactions are grouped by the subsystem or pathway that their identifiers have in BiGG, VMH, KEGG or MetaCyc, so a group may be only a fragment of its pathway.

1. RXN0-6373-Glucopyranose/UBIQUINONE-8//GLC-D-LACTONE/CPD-9956.51., EC 1.1.5.2
   ubiquinone-8 [CCO-PM-BAC-NEG] + D-glucopyranose [CCO-OUT] => D-glucono-1,5-lactone [CCO-OUT] + ubiquinol-8 [CCO-PM-BAC-NEG]
   Genes: PP_1444
   Note: BIOCYC: RXN0-6373

2. RXN0-6373-ALPHA-GLUCOSE/UBIQUINONE-8//GLC-D-LACTONE/CPD-9956.51., EC 1.1.5.2
   ubiquinone-8 [CCO-PM-BAC-NEG] + alpha-D-glucopyranose [CCO-OUT] => D-glucono-1,5-lactone [CCO-OUT] + ubiquinol-8 [CCO-PM-BAC-NEG]
   Genes: PP_1444
   Note: BIOCYC: RXN0-6373

3. RXN0-6373-GLC/UBIQUINONE-8//GLC-D-LACTONE/CPD-9956.41., EC 1.1.5.2
   ubiquinone-8 [CCO-PM-BAC-NEG] + beta-D-glucopyranose [CCO-OUT] => D-glucono-1,5-lactone [CCO-OUT] + ubiquinol-8 [CCO-PM-BAC-NEG]
   Genes: PP_1444
   Note: BIOCYC: RXN0-6373

4. D-Glucono-1,5-lactone lactonohydrolase, EC 3.1.1.17
   D-glucono-1,5-lactone + H2O => D-gluconate + H+  (CCO-CYTOSOL)
   Genes: PP_1170
   Note: BIOCYC: GLUCONOLACT-RXN

5. 2-ketogluconate reductase, EC 1.1.99.3
   D-gluconate + an oxidized electron acceptor => 2-keto-D-gluconate + a reduced electron acceptor  (CCO-CYTOSOL)
   Genes: (PP_3382) or (PP_3383) or (PP_3384)
   Note: BIOCYC: GLUCONATE-2-DEHYDROGENASE-RXN

6. ATP:2-dehydro-D-gluconate 6-phosphate, EC 2.7.1.13
   2-keto-D-gluconate + ATP => 2-dehydro-6-phospho-D-gluconate + ADP + H+  (CCO-CYTOSOL)
   Genes: PP_3378
   Note: BIOCYC: DEHYDOGLUCONOKINASE-RXN

7. 1.1.1.43-RXN-CPD-2961/NAD//CPD-339/NADH/PROTON.34.
   2-dehydro-6-phospho-D-gluconate + NADH + H+ => D-gluconate 6-phosphate + NAD+  (CCO-CYTOSOL)
   Genes: PP_3379
   Note: BIOCYC: 1.1.1.43-RXN

8. 1.1.1.43-RXN-CPD-2961/NADP//CPD-339/NADPH/PROTON.36.
   2-dehydro-6-phospho-D-gluconate + NADPH + H+ => D-gluconate 6-phosphate + NADP+  (CCO-CYTOSOL)
   Genes: PP_3379
   Note: BIOCYC: 1.1.1.43-RXN

Subsystem: glucose degradation (oxidative)